One subsystem of KBase model GCF_000011965.2, a genome-scale metabolic model of Ruegeria pomeroyi DSS-3: 3 reactions and 4 genes.
The model file names no subsystems; reactions are grouped by the subsystem or pathway that their identifiers have in BiGG, VMH, KEGG or MetaCyc, so a group may be only a fragment of its pathway.

reaction | equation | compartment | EC | gene rule | PMID
UDP-N-acetylmuramate:L-alanine ligase (ADP-forming) | ATP + L-Alanine + UDP-MurNAc -> ADP + Phosphate + H+ + UDP-N-acetylmuramoyl-L-alanine | cytosol | 6.3.2.8 | SPO_RS06060 | -
UDP-N-acetylmuramoyl-L-alanine:D-glutamate ligase(ADP-forming) | ATP + D-Glutamate + UDP-N-acetylmuramoyl-L-alanine -> ADP + Phosphate + H+ + UDP-N-acetylmuramoyl-L-alanyl-D-glutamate | cytosol | 6.3.2.9 | SPO_RS06015 | -
glutamate racemase | L-Glutamate <-> D-Glutamate | cytosol | 5.1.1.3 | SPO_RS18295 and SPO_RS09530 | -

Subsystem: D-Glutamine and D-glutamate metabolism